# Metabolic pathways - Carassius auratus (goldfish) (part 6 of 15)
KEGG pathway caua01100
Organism: Carassius auratus (goldfish) (Eukaryotes > Animals > Fishes > Cypriniformes)
Projected from a reference pathway through KEGG orthologs, so not all of it need apply to this organism.

[Lactosylceramide biosynthesis (module M00066, complete in this genome)]
(1) N-Acylsphingosine <=> Glucosylceramide. UDP-glucose + N-Acylsphingosine <=> UDP + Glucosylceramide (R01497, EC 2.4.1.80). Catalysed by ceramide glucosyltransferase: ugcg (113054060), 113109641, 113109669.
(2) Glucosylceramide <=> Lactosylceramide. Glucosylceramide + UDP-alpha-D-galactose <=> Lactosylceramide + UDP (R03354, EC 2.4.1.274). Catalysed by beta-1,4-galactosyltransferase 6: 113063269, 113121064; beta-1,4-galactosyltransferase 5: 113040991, 113068671.

[Cholecalciferol biosynthesis (module M00103, complete in this genome)]
(1) 7-Dehydrocholesterol <=> Vitamin D3. 7-Dehydrocholesterol + hn <=> Vitamin D3 (R03311). Non-enzymatic.
(2) Vitamin D3 <=> Calcidiol. Calcidiol + [Oxidized NADPH---hemoprotein reductase] + H2O <=> Vitamin D3 + [Reduced NADPH---hemoprotein reductase] + Oxygen (R03611, EC 1.14.14.24). Catalysed by vitamin D 25-hydroxylase: 113049462, 113052025.
(3) Calcidiol <=> Calcitriol. Calcidiol + 2 Reduced adrenal ferredoxin + 2 H+ + Oxygen <=> Calcitriol + Oxidized adrenal ferredoxin + H2O (R03610, EC 1.14.15.18). Catalysed by calcidiol 1-monooxygenase (25-hydroxyvitamin D3 1alpha-hydroxylase): cyp27b1 (113068164).

[Sphingosine degradation (module M00100, complete in this genome)]
(1) Sphingosine <=> Sphingosine 1-phosphate. Sphingosine + ATP <=> Sphingosine 1-phosphate + ADP (R01926, EC 2.7.1.91). Catalysed by sphingosine kinase: 113055031, 113055812, 113067871, 113067876, 113079872, sphk2 (113116044).
(2) Sphingosine 1-phosphate <=> Ethanolamine phosphate. Sphingosine 1-phosphate <=> Ethanolamine phosphate + Hexadecenal (R06516, EC 4.1.2.27). Catalysed by sphinganine-1-phosphate aldolase: sgpl1 (113056956), 113072492, 113083901, 113112661.

[Glycosphingolipid biosynthesis, lacto-series, LacCer => Lc4Cer (module M00070, complete in this genome)]
(1) Lactosylceramide <=> Lc3Cer. UDP-N-acetyl-D-glucosamine + Lactosylceramide <=> UDP + Lc3Cer (R05971, EC 2.4.1.206). Catalysed by beta-1,3-N-acetylglucosaminyltransferase 5: b3gnt5b (113038448), 113055021, 113110956.
(2) Lc3Cer <=> Lc4Cer. UDP-D-galactose + Lc3Cer <=> UDP + Lc4Cer (R06006, EC 2.4.1.86). Catalysed by beta-1,3-galactosyltransferase 1: b3galt1a (113050851), 113052941, 113108264; beta-1,3-galactosyltransferase 2: 113038780, 113039902, 113039936, 113039937, 113039939, 113039952, 113039955, 113039989, 113039990, 113040523, 113040524, 113046093, 113046096, 113046449, 113049038, 113051819, 113051875, 113064623, 113064624, 113064631, 113064632, 113064633, 113064967, b3galt11 (113065065), 113065128, 113089370, 113106370.

[Glycogen degradation, glycogen => glucose-6P (module M00855, complete in this genome)]
(1) Starch <=> D-Glucose 1-phosphate. Starch + Orthophosphate <=> Amylose + D-Glucose 1-phosphate (R02111, EC 2.4.1.1). Catalysed by glycogen phosphorylase: pygl (113056806), 113064077, 113094588, 113105738, 113112470, pygb (113117200); glycogen debranching enzyme: 113045793, aglb (113093821), 113115849.
(2) D-Glucose 1-phosphate <=> D-Glucose 6-phosphate (R08639, EC 5.4.2.2). Catalysed by phosphoglucomutase: 113038130, 113050561, 113100132.

[GDP-L-Fuc biosynthesis, GDP-Man => GDP-L-Fuc (module M01016, complete in this genome)]
(1) GDP-mannose <=> GDP-4-dehydro-6-deoxy-D-mannose. GDP-mannose <=> GDP-4-dehydro-6-deoxy-D-mannose + H2O (R00888, EC 4.2.1.47). Catalysed by GDPmannose 4,6-dehydratase: 113063182, 113096267, 113120935.
(2) GDP-4-dehydro-6-deoxy-D-mannose <=> GDP-L-fucose. GDP-L-fucose + NADP+ <=> GDP-4-dehydro-6-deoxy-D-mannose + NADPH + H+ (R05692, EC 1.1.1.271). Catalysed by GDP-L-fucose synthase: 113068586, 113068587, 113068588, 113120588, 113120589.

[GDP-L-Fuc biosynthesis, L-Fuc => GDP-L-Fuc (module M01001, complete in this genome)]
(1) L-Fucose <=> L-Fucose 1-phosphate. ATP + L-Fucose <=> ADP + L-Fucose 1-phosphate (R03161, EC 2.7.1.52). Catalysed by fucokinase: 113043695, 113066689, 113074844.
(2) L-Fucose 1-phosphate <=> GDP-L-fucose. GTP + L-Fucose 1-phosphate <=> Diphosphate + GDP-L-fucose (R01951, EC 2.7.7.30). Catalysed by fucose-1-phosphate guanylyltransferase: fpgt (113107101).

[Bile acid biosynthesis, cholesterol => cholate/chenodeoxycholate (module M00104, partly present)]
(1) Cholesterol <=> 7alpha-Hydroxycholesterol. Cholesterol + Oxygen + [Reduced NADPH---hemoprotein reductase] <=> 7alpha-Hydroxycholesterol + [Oxidized NADPH---hemoprotein reductase] + H2O (R01463, EC 1.14.14.23). Catalysed by cholesterol 7alpha-monooxygenase: 113040546, cyp7a1 (113045841), cyp7a1b (113106318).
(2) 7alpha-Hydroxycholesterol <=> 7alpha-Hydroxycholest-4-en-3-one. 7alpha-Hydroxycholesterol + NAD+ <=> 7alpha-Hydroxycholest-4-en-3-one + NADH + H+ (R04263, EC 1.1.1.181). Catalysed by cholest-5-ene-3beta,7alpha-diol 3beta-dehydrogenase: 113045547, 113047170.
(3) 7alpha-Hydroxycholest-4-en-3-one <=> 4-Cholesten-7alpha,12alpha-diol-3-one. 7alpha-Hydroxycholest-4-en-3-one + [Reduced NADPH---hemoprotein reductase] + Oxygen <=> 4-Cholesten-7alpha,12alpha-diol-3-one + [Oxidized NADPH---hemoprotein reductase] + H2O (R04826, EC 1.14.14.139). Catalysed by sterol 12-alpha-hydroxylase: 113038725, 113038733, 113046101.
(4) 4-Cholesten-7alpha,12alpha-diol-3-one <=> 7alpha,12alpha-Dihydroxy-5beta-cholestan-3-one. Reaction R04823. No gene is listed for this step.
(5) 7alpha,12alpha-Dihydroxy-5beta-cholestan-3-one <=> 3alpha,7alpha,12alpha-Trihydroxy-5beta-cholestane. Reaction R04824 or R04825. No gene is listed for this step.
(6) 3alpha,7alpha,12alpha-Trihydroxy-5beta-cholestane <=> 3alpha,7alpha,12alpha,26-Tetrahydroxy-5beta-cholestane. 3alpha,7alpha,12alpha-Trihydroxy-5beta-cholestane + Oxygen + 2 H+ + 2 Reduced adrenal ferredoxin <=> 3alpha,7alpha,12alpha,26-Tetrahydroxy-5beta-cholestane + H2O + 2 Oxidized adrenal ferredoxin (R04807, EC 1.14.15.15). Catalysed by cholestanetriol 26-monooxygenase: 113050872, 113053045, si:dkey-91i10.3 (113053331), cyp27a2 (113092289), 113108126, 113108393, 113108395, 113108503.
(7) 3alpha,7alpha,12alpha,26-Tetrahydroxy-5beta-cholestane <=> 3alpha,7alpha,12alpha-Trihydroxy-5beta-cholestan-26-al (R08759, EC 1.14.15.15). Catalysed by cholestanetriol 26-monooxygenase: 113050872, 113053045, si:dkey-91i10.3, cyp27a2, 113108126, 113108393, 113108395, 113108503.
(8) 3alpha,7alpha,12alpha-Trihydroxy-5beta-cholestan-26-al <=> 3alpha,7alpha,12alpha-Trihydroxy-5beta-cholestanoate. 3alpha,7alpha,12alpha-Trihydroxy-5beta-cholestan-26-al + Oxygen + 2 H+ + 2 Reduced adrenal ferredoxin <=> 3alpha,7alpha,12alpha-Trihydroxy-5beta-cholestanoate + H2O + 2 Oxidized adrenal ferredoxin (R08761, EC 1.14.15.15). Catalysed by cholestanetriol 26-monooxygenase: 113050872, 113053045, si:dkey-91i10.3, cyp27a2, 113108126, 113108393, 113108395, 113108503.
(9) 3alpha,7alpha,12alpha-Trihydroxy-5beta-cholestanoate <=> (25R)-3alpha,7alpha,12alpha-Trihydroxy-5beta-cholestan-26-oyl-CoA. Reaction R08733. No gene is listed for this step.
(10) (25R)-3alpha,7alpha,12alpha-Trihydroxy-5beta-cholestan-26-oyl-CoA <=> (25S)-3alpha,7alpha,12alpha-Trihydroxy-5beta-cholestan-26-oyl-CoA (R08734, EC 5.1.99.4). Catalysed by alpha-methylacyl-CoA racemase: 113038647, 113038739, 113064203.
(11) (25S)-3alpha,7alpha,12alpha-Trihydroxy-5beta-cholestan-26-oyl-CoA <=> (24E)-3alpha,7alpha,12alpha-Trihydroxy-5beta-cholest-24-enoyl-CoA. Reaction R08735. No gene is listed for this step.
(12) (24E)-3alpha,7alpha,12alpha-Trihydroxy-5beta-cholest-24-enoyl-CoA <=> (24R,25R)-3alpha,7alpha,12alpha,24-Tetrahydroxy-5beta-cholestanoyl-CoA. (24R,25R)-3alpha,7alpha,12alpha,24-Tetrahydroxy-5beta-cholestanoyl-CoA <=> (24E)-3alpha,7alpha,12alpha-Trihydroxy-5beta-cholest-24-enoyl-CoA + H2O (R04813, EC 4.2.1.107). Catalysed by (3R)-3-hydroxyacyl-CoA dehydrogenase / 3a,7a,12a-trihydroxy-5b-cholest-24-enoyl-CoA hydratase / enoyl-CoA hydratase 2: 113094195, 113106903.
(13) (24R,25R)-3alpha,7alpha,12alpha,24-Tetrahydroxy-5beta-cholestanoyl-CoA <=> 3alpha,7alpha,12alpha-Trihydroxy-5beta-24-oxocholestanoyl-CoA. (24R,25R)-3alpha,7alpha,12alpha,24-Tetrahydroxy-5beta-cholestanoyl-CoA + NAD+ <=> 3alpha,7alpha,12alpha-Trihydroxy-5beta-24-oxocholestanoyl-CoA + NADH + H+ (R04812, EC 1.1.1.-). Catalysed by (3R)-3-hydroxyacyl-CoA dehydrogenase / 3a,7a,12a-trihydroxy-5b-cholest-24-enoyl-CoA hydratase / enoyl-CoA hydratase 2: 113094195, 113106903.
(14) 3alpha,7alpha,12alpha-Trihydroxy-5beta-24-oxocholestanoyl-CoA <=> Choloyl-CoA. Propanoyl-CoA + Choloyl-CoA <=> CoA + 3alpha,7alpha,12alpha-Trihydroxy-5beta-24-oxocholestanoyl-CoA (R03719, EC 2.3.1.176). Catalysed by sterol carrier protein 2: scp2a.
(15) Choloyl-CoA <=> Cholic acid. Choloyl-CoA + H2O <=> Cholic acid + CoA (R07296, EC 3.1.2.27). Catalysed by bile acid-CoA:amino acid N-acyltransferase: 113061125, 113068447; acyl-CoA thioesterase 8: acot8 (113054961).
(16) From the product of step 2: 7alpha-Hydroxycholest-4-en-3-one <=> 7alpha-Hydroxy-5beta-cholestan-3-one. Reaction R04817. No gene is listed for this step.
(17) 7alpha-Hydroxy-5beta-cholestan-3-one <=> 3alpha,7alpha-Dihydroxy-5beta-cholestane. Reaction R04818 or R04819. No gene is listed for this step.
(18) 3alpha,7alpha-Dihydroxy-5beta-cholestane <=> 3alpha,7alpha,26-Trihydroxy-5beta-cholestane. 3alpha,7alpha-Dihydroxy-5beta-cholestane + Oxygen + 2 H+ + 2 Reduced adrenal ferredoxin <=> 3alpha,7alpha,26-Trihydroxy-5beta-cholestane + H2O + 2 Oxidized adrenal ferredoxin (R04806, EC 1.14.15.15). Catalysed by cholestanetriol 26-monooxygenase: 113050872, 113053045, si:dkey-91i10.3, cyp27a2, 113108126, 113108393, 113108395, 113108503.
(19) 3alpha,7alpha,26-Trihydroxy-5beta-cholestane <=> 3alpha,7alpha-Dihydroxy-5beta-cholestan-26-al (R08758, EC 1.14.15.15). Catalysed by cholestanetriol 26-monooxygenase: 113050872, 113053045, si:dkey-91i10.3, cyp27a2, 113108126, 113108393, 113108395, 113108503.
(20) 3alpha,7alpha-Dihydroxy-5beta-cholestan-26-al <=> 3alpha,7alpha-Dihydroxy-5beta-cholestanate. 3alpha,7alpha-Dihydroxy-5beta-cholestan-26-al + Oxygen + 2 H+ + 2 Reduced adrenal ferredoxin <=> 3alpha,7alpha-Dihydroxy-5beta-cholestanate + H2O + 2 Oxidized adrenal ferredoxin (R08760, EC 1.14.15.15). Catalysed by cholestanetriol 26-monooxygenase: 113050872, 113053045, si:dkey-91i10.3, cyp27a2, 113108126, 113108393, 113108395, 113108503.
(21) 3alpha,7alpha-Dihydroxy-5beta-cholestanate <=> (25R)-3alpha,7alpha-Dihydroxy-5beta-cholestanoyl-CoA. Reaction R08738. No gene is listed for this step.
(22) (25R)-3alpha,7alpha-Dihydroxy-5beta-cholestanoyl-CoA <=> (25S)-3alpha,7alpha-Dihydroxy-5beta-cholestanoyl-CoA (R08739, EC 5.1.99.4). Catalysed by alpha-methylacyl-CoA racemase: 113038647, 113038739, 113064203.
(23) (25S)-3alpha,7alpha-Dihydroxy-5beta-cholestanoyl-CoA <=> (24E)-3alpha,7alpha-Dihydroxy-5beta-cholest-24-enoyl-CoA. Reaction R08740. No gene is listed for this step.
(24) (24E)-3alpha,7alpha-Dihydroxy-5beta-cholest-24-enoyl-CoA <=> (24R,25R)-3alpha,7alpha,24-Trihydroxy-5beta-cholestanoyl-CoA. (24E)-3alpha,7alpha-Dihydroxy-5beta-cholest-24-enoyl-CoA + H2O <=> (24R,25R)-3alpha,7alpha,24-Trihydroxy-5beta-cholestanoyl-CoA (R04809, EC 4.2.1.107). Catalysed by (3R)-3-hydroxyacyl-CoA dehydrogenase / 3a,7a,12a-trihydroxy-5b-cholest-24-enoyl-CoA hydratase / enoyl-CoA hydratase 2: 113094195, 113106903.
(25) (24R,25R)-3alpha,7alpha,24-Trihydroxy-5beta-cholestanoyl-CoA <=> 3alpha,7alpha-Dihydroxy-5beta-24-oxocholestanoyl-CoA. (24R,25R)-3alpha,7alpha,24-Trihydroxy-5beta-cholestanoyl-CoA + NAD+ <=> 3alpha,7alpha-Dihydroxy-5beta-24-oxocholestanoyl-CoA + NADH + H+ (R04810, EC 1.1.1.-). Catalysed by (3R)-3-hydroxyacyl-CoA dehydrogenase / 3a,7a,12a-trihydroxy-5b-cholest-24-enoyl-CoA hydratase / enoyl-CoA hydratase 2: 113094195, 113106903.
(26) 3alpha,7alpha-Dihydroxy-5beta-24-oxocholestanoyl-CoA <=> Chenodeoxycholoyl-CoA. Propanoyl-CoA + Chenodeoxycholoyl-CoA <=> CoA + 3alpha,7alpha-Dihydroxy-5beta-24-oxocholestanoyl-CoA (R04811, EC 2.3.1.176). Catalysed by sterol carrier protein 2: scp2a.
(27) Chenodeoxycholoyl-CoA <=> Chenodeoxycholate. Chenodeoxycholate + CoA <=> Chenodeoxycholoyl-CoA + H2O (R03974, EC 3.1.2.27). Catalysed by bile acid-CoA:amino acid N-acyltransferase: 113061125, 113068447; acyl-CoA thioesterase 8: acot8.

[Photorespiration (module M00532, partly present)]
(1) D-Ribulose 1,5-bisphosphate <=> 2-Phosphoglycolate + 3-Phospho-D-glycerate. Reaction R03140. No gene is listed for this step.
(2) 2-Phosphoglycolate <=> Glycolate. 2-Phosphoglycolate + H2O <=> Glycolate + Orthophosphate (R01334, EC 3.1.3.18). Catalysed by phosphoglycolate phosphatase: 113056249, pgp (113111757).
(3) Glycolate + Oxygen <=> Glyoxylate + Hydrogen peroxide (R00475, EC 1.1.3.15). Catalysed by (S)-2-hydroxy-acid oxidase: hao2 (113053404), 113060809, 113060920, 113108555, 113108818.
(4) Hydrogen peroxide => Oxygen. 2 Hydrogen peroxide <=> Oxygen + 2 H2O (R00009, EC 1.11.1.6). Catalysed by catalase: 113043710, 113066677, 113066695.
(5) From the product of step 3: Glyoxylate + L-Glutamate <=> 2-Oxoglutarate + Glycine. Glycine + 2-Oxoglutarate <=> Glyoxylate + L-Glutamate (R00372, EC 2.6.1.44). Catalysed by alanine-glyoxylate transaminase / (R)-3-amino-2-methylpropionate-pyruvate transaminase: agxt2 (113038862), 113063715; alanine-glyoxylate transaminase / serine-glyoxylate transaminase / serine-pyruvate transaminase: agxtb (113045827), 113050631, agxta (113098792), 113116123, 113116909.
  Alternative to step 5: Glyoxylate <=> Glycine. L-Alanine + Glyoxylate <=> Pyruvate + Glycine (R00369, EC 2.6.1.44). Catalysed by alanine-glyoxylate transaminase / (R)-3-amino-2-methylpropionate-pyruvate transaminase: agxt2, 113063715; alanine-glyoxylate transaminase / serine-glyoxylate transaminase / serine-pyruvate transaminase: agxtb, 113050631, agxta, 113116123, 113116909.
(6) Glycine <=> L-Serine. Reaction R00945 (113049290, shmt2, shmt1, 113102322), as in step 1 of module M00141.
(7) L-Serine + Glyoxylate <=> Hydroxypyruvate + Glycine (R00588, EC 2.6.1.45). Catalysed by alanine-glyoxylate transaminase / serine-glyoxylate transaminase / serine-pyruvate transaminase: agxtb, 113050631, agxta, 113116123, 113116909.
(8) Hydroxypyruvate <=> D-Glycerate. D-Glycerate + NAD+ <=> Hydroxypyruvate + NADH + H+ (R01388, EC 1.1.1.81). Catalysed by glyoxylate/hydroxypyruvate reductase: 113044217, 113080845, 113091094, grhpr (113106768), grhpra (113114090). Alternatively: D-Glycerate + NADP+ <=> Hydroxypyruvate + NADPH + H+ (R01392, EC 1.1.1.79, 1.1.1.81). Catalysed by glyoxylate/hydroxypyruvate reductase: 113044217, 113080845, 113091094, grhpr, grhpra.
(9) D-Glycerate <=> 3-Phospho-D-glycerate. Reaction R01514. No gene is listed for this step.
(10) From the product of step 7: Glycine <=> Ammonia. Reaction R01221 (113049657, 113080683, dld, 113066987, 113078395, 113093968, amt), as in step 4 of module M00621.

[Tetrahydrofolate biosynthesis, GTP => THF (module M00126, partly present)]
(1) GTP <=> Formamidopyrimidine nucleoside triphosphate. Reaction R00428 (113056131, 113060761, 113060775, 113069480, 113111822), as in step 1 of module M00842.
(2) Formamidopyrimidine nucleoside triphosphate <=> 2,5-Diaminopyrimidine nucleoside triphosphate. Reaction R05046 (113056131, 113060761, 113060775, 113069480, 113111822), as in step 2 of module M00842.
(3) 2,5-Diaminopyrimidine nucleoside triphosphate <=> 2,5-Diamino-6-(5'-triphosphoryl-3',4'-trihydroxy-2'-oxopentyl)-amino-4-oxopyrimidine. Reaction R05048 (113056131, 113060761, 113060775, 113069480, 113111822), as in step 3 of module M00842.
(4) 2,5-Diamino-6-(5'-triphosphoryl-3',4'-trihydroxy-2'-oxopentyl)-amino-4-oxopyrimidine <=> 7,8-Dihydroneopterin 3'-triphosphate. Reaction R04639 (113056131, 113060761, 113060775, 113069480, 113111822), as in step 4 of module M00842.
(5) 7,8-Dihydroneopterin 3'-triphosphate <=> Dihydroneopterin phosphate. Reaction R04638. No gene is listed for this step.
(6) Dihydroneopterin phosphate <=> 7,8-Dihydroneopterin. Reaction R04621. No gene is listed for this step.
  Alternative to steps 5-6: 7,8-Dihydroneopterin 3'-triphosphate <=> 7,8-Dihydroneopterin. 7,8-Dihydroneopterin 3'-triphosphate + 3 H2O <=> 7,8-Dihydroneopterin + 3 Orthophosphate (R04620, EC 3.1.3.1). Catalysed by alkaline phosphatase: 113039772, 113039773, 113058819, 113065181, 113065182, 113072375, 113086769, 113095949, 113111100.
(7) 7,8-Dihydroneopterin <=> 6-(Hydroxymethyl)-7,8-dihydropterin. Reaction R03504. No gene is listed for this step.
(8) 6-(Hydroxymethyl)-7,8-dihydropterin <=> 6-Hydroxymethyl-7,8-dihydropterin diphosphate. Reaction R03503. No gene is listed for this step.
(9) From the product of step 7: 6-(Hydroxymethyl)-7,8-dihydropterin <=> Dihydropteroate. Reaction R03066. No gene is listed for this step.
(10) From the product of step 8: 6-Hydroxymethyl-7,8-dihydropterin diphosphate <=> Dihydropteroate. Reaction R03067. No gene is listed for this step.
(11) Dihydropteroate <=> Dihydrofolate. ATP + Dihydropteroate + L-Glutamate <=> ADP + Orthophosphate + Dihydrofolate (R02237, EC 6.3.2.17). Catalysed by folylpolyglutamate synthase: 113038952, 113064405, 113064413, 113075730.
(12) Dihydrofolate <=> Tetrahydrofolate. Tetrahydrofolate + NAD+ <=> Dihydrofolate + NADH + H+ (R00936, EC 1.5.1.3). Catalysed by dihydrofolate reductase: dhfr (113049399), 113049899, 113061569, 113075821, 113091434, 113118265. Alternatively: Tetrahydrofolate + NADP+ <=> Dihydrofolate + NADPH + H+ (R00939, EC 1.5.1.3). Catalysed by dihydrofolate reductase: dhfr, 113049899, 113061569, 113075821, 113091434, 113118265.

[GPI-anchor biosynthesis, core oligosaccharide (module M00065, partly present)]
(1) 1-Phosphatidyl-D-myo-inositol <=> (GlcNAc)1 (Ino-P)1. UDP-N-acetyl-D-glucosamine + 1-Phosphatidyl-D-myo-inositol <=> UDP + G00143 (R05916, EC 2.4.1.198). Catalysed by phosphatidylinositol N-acetylglucosaminyltransferase subunit A: 113053179, 113108689, 113108728; phosphatidylinositol N-acetylglucosaminyltransferase subunit H: pigh (113063067), 113120896; phosphatidylinositol N-acetylglucosaminyltransferase subunit C: 113082593; phosphatidylinositol N-acetylglucosaminyltransferase subunit Q: 113043270, 113046965; dolichol phosphate-mannose biosynthesis regulatory protein: 113049261, 113075003.
(2) (GlcNAc)1 (Ino-P)1 <=> (GlcN)1 (Ino-P)1. G00143 + H2O <=> G00144 + Acetate (R05917, EC 3.5.1.89). Catalysed by N-acetylglucosaminylphosphatidylinositol deacetylase: 113049165, pigl (113078399).
(3) (GlcN)1 (Ino-P)1 <=> (GlcN)1 (Ino(acyl)-P)1. Reaction R05918. No gene is listed for this step.
(4) (GlcN)1 (Ino(acyl)-P)1 <=> (GlcN)1 (Ino(acyl)-P)1 (Man)1. Dolichyl phosphate D-mannose + G00145 <=> Dolichyl phosphate + G00146 (R05919, EC 2.4.1.-). Catalysed by GPI mannosyltransferase 1 subunit M: pigm (113068788); GPI mannosyltransferase 1 subunit X: 113075278.
(5) (GlcN)1 (Ino(acyl)-P)1 (Man)1 <=> (GlcN)1 (Ino(acyl)-P)1 (Man)2. G00146 + Dolichyl phosphate D-mannose <=> G13128 + Dolichyl phosphate (R12350, EC 2.4.1.-). Catalysed by GPI mannosyltransferase 2: 113059187, pigv (113116134).
(6) (GlcN)1 (Ino(acyl)-P)1 (Man)2 <=> (GlcN)1 (Ino(acyl)-P)1 (Man)2 (EtN)1 (P)1. G13128 + Phosphatidylethanolamine <=> G00148 + 1,2-Diacyl-sn-glycerol (R12351, EC 2.7.-.-). Catalysed by GPI ethanolamine phosphate transferase 1: pign (113066234).
(7) (GlcN)1 (Ino(acyl)-P)1 (Man)2 (EtN)1 (P)1 <=> (GlcN)1 (Ino(acyl)-P)1 (Man)3 (EtN)1 (P)1. Dolichyl phosphate D-mannose + G00148 <=> Dolichyl phosphate + G00149 (R05922, EC 2.4.1.-). Catalysed by GPI mannosyltransferase 3: pigb (113118088).
(8) (GlcN)1 (Ino(acyl)-P)1 (Man)3 (EtN)1 (P)1 <=> (GlcN)1 (Ino(acyl)-P)1 (Man)3 (EtN)2 (P)2. Phosphatidylethanolamine + G00149 <=> 1,2-Diacyl-sn-glycerol + G13044 (R08107, EC 2.7.-.-). Catalysed by GPI ethanolamine phosphate transferase 2/3 subunit F: 113056133, 113111818; GPI ethanolamine phosphate transferase 3 subunit O: 113109704.
(9) (GlcN)1 (Ino(acyl)-P)1 (Man)3 (EtN)2 (P)2 <=> (GlcN)1 (Ino(acyl)-P)1 (Man)3 (EtN)3 (P)3. Phosphatidylethanolamine + G13044 <=> 1,2-Diacyl-sn-glycerol + G13152 (R12702, EC 2.7.-.-). Catalysed by GPI ethanolamine phosphate transferase 2/3 subunit F: 113056133, 113111818; ethanolamine phosphate transferase 2 subunit G: 113048645, 113080839.

[NAD biosynthesis, tryptophan => quinolinate => NAD (module M00912, partly present)]
(1) L-Tryptophan <=> L-Formylkynurenine. Reaction R00678 (tdo2b, 113082041, 113099545, 113113986, 113114138, 113039681, 113106758), as in step 1 of module M00038.
(2) L-Formylkynurenine <=> L-Kynurenine. Reaction R01959 (afmid), as in step 2 of module M00038.
(3) L-Kynurenine <=> 3-Hydroxy-L-kynurenine. Reaction R01960 (113069966, 113092360), as in step 3 of module M00038.
(4) 3-Hydroxy-L-kynurenine <=> 3-Hydroxyanthranilate. Reaction R02668 (kynu), as in step 4 of module M00038.
(5) 3-Hydroxyanthranilate <=> 2-Amino-3-carboxymuconate semialdehyde. Reaction R02665 (haao), as in step 5 of module M00038.
(6) 2-Amino-3-carboxymuconate semialdehyde <=> Quinolinate. Quinolinate + H2O <=> 2-Amino-3-carboxymuconate semialdehyde (R04293). Non-enzymatic.
(7) Quinolinate <=> Nicotinate D-ribonucleotide. Reaction R03348. No gene is listed for this step.
(8) Nicotinate D-ribonucleotide <=> Deamino-NAD+. ATP + Nicotinate D-ribonucleotide <=> Diphosphate + Deamino-NAD+ (R03005, EC 2.7.7.1, 2.7.7.18). Catalysed by nicotinamide mononucleotide adenylyltransferase: nmnat1 (113041472), nmnat2 (113045438), 113119079, nmnat3 (113120451), 113120506.
(9) Deamino-NAD+ <=> NAD+. ATP + Deamino-NAD+ + L-Glutamine + H2O <=> AMP + Diphosphate + NAD+ + L-Glutamate (R00257, EC 6.3.5.1). Catalysed by NAD+ synthase (glutamine-hydrolysing): nadsyn1 (113106503).

[De novo pyrimidine biosynthesis, glutamine (+ PRPP) => UMP (module M00051, partly present)]
(1) L-Glutamine <=> Carbamoyl phosphate. 2 ATP + L-Glutamine + HCO3- + H2O <=> 2 ADP + Orthophosphate + L-Glutamate + Carbamoyl phosphate (R00575, EC 6.3.5.5). Catalysed by carbamoyl-phosphate synthase / aspartate carbamoyltransferase / dihydroorotase: 113051032, 113120429.
(2) Carbamoyl phosphate <=> N-Carbamoyl-L-aspartate. Carbamoyl phosphate + L-Aspartate <=> Orthophosphate + N-Carbamoyl-L-aspartate (R01397, EC 2.1.3.2). Catalysed by carbamoyl-phosphate synthase / aspartate carbamoyltransferase / dihydroorotase: 113051032, 113120429.
(3) N-Carbamoyl-L-aspartate <=> (S)-Dihydroorotate. (S)-Dihydroorotate + H2O <=> N-Carbamoyl-L-aspartate (R01993, EC 3.5.2.3). Catalysed by carbamoyl-phosphate synthase / aspartate carbamoyltransferase / dihydroorotase: 113051032, 113120429.
(4) (S)-Dihydroorotate <=> Orotate. (S)-Dihydroorotate + Quinone <=> Orotate + Hydroquinone (R01868, EC 1.3.5.2). Catalysed by dihydroorotate dehydrogenase: dhodh (113106378).
(5) Orotate + 5-Phospho-alpha-D-ribose 1-diphosphate <=> Orotidine 5'-phosphate. Orotidine 5'-phosphate + Diphosphate <=> Orotate + 5-Phospho-alpha-D-ribose 1-diphosphate (R01870, EC 2.4.2.10). Catalysed by uridine monophosphate synthetase: 113053587, 113108750.
(6) Orotidine 5'-phosphate <=> UMP. Orotidine 5'-phosphate <=> UMP + CO2 (R00965, EC 4.1.1.23). Catalysed by uridine monophosphate synthetase: 113053587, 113108750.

[Malonate semialdehyde pathway, propanoyl-CoA => acetyl-CoA (module M00013, partly present)]
(1) Propanoyl-CoA <=> Propenoyl-CoA. Electron-transferring flavoprotein + Propanoyl-CoA <=> Reduced electron-transferring flavoprotein + Propenoyl-CoA (R04432, EC 1.3.8.1). Catalysed by butyryl-CoA dehydrogenase: acads. Alternatively: Propanoyl-CoA + Oxygen <=> Propenoyl-CoA + Hydrogen peroxide (R12356, EC 1.3.3.6). Catalysed by acyl-CoA oxidase: acox1, acox3.
(2) Propenoyl-CoA <=> 3-Hydroxypropionyl-CoA. 3-Hydroxypropionyl-CoA <=> Propenoyl-CoA + H2O (R03045, EC 4.2.1.17). Catalysed by enoyl-CoA hydratase: echs1, 113112716; enoyl-CoA hydratase / 3-hydroxyacyl-CoA dehydrogenase / 3,2-trans-enoyl-CoA isomerase: ehhadh; enoyl-CoA hydratase / long-chain 3-hydroxyacyl-CoA dehydrogenase: 113060497, hadhaa, hadhab.
(3) 3-Hydroxypropionyl-CoA <=> 3-Hydroxypropanoate. 3-Hydroxypropanoate + CoA <=> 3-Hydroxypropionyl-CoA + H2O (R03158, EC 3.1.2.4). Catalysed by 3-hydroxyisobutyryl-CoA hydrolase: 113053027, hibch (113108368).
(4) 3-Hydroxypropanoate <=> 3-Oxopropanoate. Reaction R01608. No gene is listed for this step.
(5) 3-Oxopropanoate <=> Acetyl-CoA. 3-Oxopropanoate + CoA + NAD+ <=> Acetyl-CoA + CO2 + NADH + H+ (R00705, EC 1.2.1.18, 1.2.1.27). Catalysed by malonate-semialdehyde dehydrogenase (acetylating) / methylmalonate-semialdehyde dehydrogenase: 113060523, 113117074. Alternatively: 3-Oxopropanoate + CoA + NADP+ <=> Acetyl-CoA + CO2 + NADPH + H+ (R00706, EC 1.2.1.18). Catalysed by malonate-semialdehyde dehydrogenase (acetylating) / methylmalonate-semialdehyde dehydrogenase: 113060523, 113117074.

[Heme biosynthesis, bacteria, glutamyl-tRNA => coproporphyrin III => heme (module M00926, partly present)]
(1) L-Glutamyl-tRNA(Glu) <=> (S)-4-Amino-5-oxopentanoate. Reaction R04109. No gene is listed for this step.
(2) (S)-4-Amino-5-oxopentanoate <=> 5-Aminolevulinate. Reaction R02272. No gene is listed for this step.
(3) 5-Aminolevulinate <=> Porphobilinogen. Reaction R00036 (113049858, alad), as in step 2 of module M00868.
(4) Porphobilinogen <=> Hydroxymethylbilane. Reaction R00084 (hmbsa, 113058444, hmbsb), as in step 3 of module M00868.
(5) Hydroxymethylbilane <=> Uroporphyrinogen III. Reaction R03165 (uros), as in step 4 of module M00868.
(6) Uroporphyrinogen III <=> Coproporphyrinogen III. Reaction R03197 (113045562, 113117503), as in step 5 of module M00868.
(7) Coproporphyrinogen III <=> Coproporphyrin III. Coproporphyrinogen III + 3 Oxygen <=> Coproporphyrin III + 3 Hydrogen peroxide (R04178, EC 1.3.3.15). Catalysed by protoporphyrinogen/coproporphyrinogen III oxidase: 113059539.
(8) Coproporphyrin III <=> Fe-coproporphyrin III. Fe-coproporphyrin III + 2 H+ <=> Coproporphyrin III + Fe2+ (R11329, EC 4.99.1.9). Catalysed by protoporphyrin/coproporphyrin ferrochelatase: fech.
(9) Fe-coproporphyrin III <=> Heme. Reaction R11522. No gene is listed for this step.

[C19-Steroid hormone biosynthesis (androgen backdoor pathway), pregnenolone => androsterone => dihydrotestosterone (module M00977, partly present)]
(1) Pregnenolone <=> 17alpha-Hydroxypregnenolone. Reaction R03783 (cyp17a2, 113056832, 113074379, 113085111), as in step 1 of module M00110.
(2) 17alpha-Hydroxypregnenolone <=> 17alpha-Hydroxyprogesterone. 17alpha-Hydroxypregnenolone + NAD+ <=> 17alpha-Hydroxyprogesterone + NADH + H+ (R03327, EC 1.1.1.145, 5.3.3.1). Catalysed by 3beta-hydroxy-Delta5-steroid dehydrogenase / steroid Delta-isomerase: 113108554, hsd3b1.
(3) 17alpha-Hydroxyprogesterone <=> 5alpha-Pregnan-17alpha-ol-3,20-dione. 5alpha-Pregnan-17alpha-ol-3,20-dione + NADP+ <=> 17alpha-Hydroxyprogesterone + NADPH + H+ (R13215, EC 1.3.1.22). Catalysed by 3-oxo-5-alpha-steroid 4-dehydrogenase 1: 113090833, srd5a1.
(4) 5alpha-Pregnan-17alpha-ol-3,20-dione <=> 5alpha-Pregnane-3alpha,17alpha-diol-20-one. Reaction R13216 or R13217. No gene is listed for this step.
(5) 5alpha-Pregnane-3alpha,17alpha-diol-20-one <=> Androsterone. 5alpha-Pregnane-3alpha,17alpha-diol-20-one + [Reduced NADPH---hemoprotein reductase] + Oxygen <=> Androsterone + Acetate + [Oxidized NADPH---hemoprotein reductase] + H2O (R13218, EC 1.14.14.32). Catalysed by steroid 17alpha-monooxygenase / 17alpha-hydroxyprogesterone deacetylase: cyp17a2, 113056832, 113074379, 113085111.
(6) Androsterone <=> Androstan-3alpha,17beta-diol. Androsterone + NADPH + H+ <=> Androstan-3alpha,17beta-diol + NADP+ (R13219, EC 1.1.1.64). Catalysed by testosterone 17beta-dehydrogenase (NADP+): 113096377, hsd17b3.
(7) Androstan-3alpha,17beta-diol <=> Dihydrotestosterone. Androstan-3alpha,17beta-diol + NAD+ <=> Dihydrotestosterone + NADH + H+ (R04330, EC 1.1.1.-). Catalysed by 11-cis-retinol dehydrogenase / 3alpha-hydroxysteroid dehydrogenase: 113039486, 113039514, 113040775, 113064698, 113080109.

[O-glycan biosynthesis, mucin type core (module M00056, partly present)]
(1) [Protein]-L-serine + UDP-N-acetyl-D-galactosamine <=> Tn antigen. UDP-N-acetyl-D-galactosamine + [Protein]-L-serine <=> UDP + Tn antigen (R05907, EC 2.4.1.41). Catalysed by polypeptide N-acetylgalactosaminyltransferase: 113038205, 113041065, galnt11 (113042174), 113043090, 113043240, 113048493, 113048763, 113051044, 113052395, 113053503, galnt2 (113057009), 113058256, 113058983, 113059841, 113059897, 113060388, 113063784, 113065499, 113066127, 113066735, 113066859, 113068725, 113069067, galnt6 (113070522), 113071047, galnt9 (113071317), 113075998, 113076636, galnt12 (113091832), 113091858, galntl6 (113094994), 113095040, galnt18b (113106472), galnt3 (113108260), galnt5 (113109154), galnt13 (113109157), 113112166, 113112263, 113112684, galnt17 (113115202), 113116636, galnt16 (113116976), 113119433, 113119434, 113120452.
(2) Tn antigen <=> Thomsen-Friedenreich antigen. UDP-D-galactose + Tn antigen <=> UDP + Thomsen-Friedenreich antigen (R05908, EC 2.4.1.122). Catalysed by glycoprotein-N-acetylgalactosamine 3-beta-galactosyltransferase: 113050353, c1galt1la (113070558), c1galt1lb (113094126), c1galt1a (113119492); C1GALT1-specific chaperone 1: 113057874, 113057903, 113113924.
(3) Thomsen-Friedenreich antigen <=> (Gal)1 (GalNAc)1 (GlcNAc)1 (Ser/Thr)1. UDP-N-acetyl-D-glucosamine + Thomsen-Friedenreich antigen <=> UDP + G00025 (R05912, EC 2.4.1.102). Catalysed by N-acetylglucosaminyltransferase 3, mucin type: 113043509, 113043884, 113043885, 113043894, 113066457, 113066458, 113066459, 113066460; beta-1,6-N-acetylglucosaminyltransferase 4: 113038763, 113038765, gcnt4a (113049610), 113064097, 113080302.
(4) From the product of step 1: Tn antigen <=> (GalNAc)1 (GlcNAc)1 (Ser/Thr)1. Reaction R05909. No gene is listed for this step.
(5) (GalNAc)1 (GlcNAc)1 (Ser/Thr)1 <=> (GalNAc)1 (GlcNAc)2 (Ser/Thr)1. UDP-N-acetyl-D-glucosamine + G00028 <=> UDP + G00029 (R05915, EC 2.4.1.148). Catalysed by N-acetylglucosaminyltransferase 3, mucin type: 113043509, 113043884, 113043885, 113043894, 113066457, 113066458, 113066459, 113066460.
(6) From the product of step 1: Tn antigen <=> (GalNAc)1 (GlcNAc)1 (Ser/Thr)1. Reaction R05910. No gene is listed for this step.

[NAD biosynthesis, aspartate => quinolinate => NAD (module M00115, partly present)]
(1) L-Aspartate <=> Iminoaspartate. L-Aspartate + NAD+ <=> Iminoaspartate + NADH + H+ (R07410, EC 1.4.1.21). Catalysed by aspartate dehydrogenase: aspdh (113046919). Alternatively: L-Aspartate + NADP+ <=> Iminoaspartate + NADPH + H+ (R07407, EC 1.4.1.21). Catalysed by aspartate dehydrogenase: aspdh.
(2) Iminoaspartate <=> Quinolinate. Reaction R04292. No gene is listed for this step.
(3) Quinolinate <=> Nicotinate D-ribonucleotide. Reaction R03348. No gene is listed for this step.
(4) Nicotinate D-ribonucleotide <=> Deamino-NAD+. Reaction R03005 (nmnat1, nmnat2, 113119079, nmnat3, 113120506), as in step 8 of module M00912.
(5) Deamino-NAD+ <=> NAD+. Reaction R00257 (nadsyn1), as in step 9 of module M00912.

[Lipoic acid biosynthesis, plants and bacteria, octanoyl-ACP => dihydrolipoyl-E2/H (module M00881, partly present)]
(1) Octanoyl-[acp] <=> [Lipoyl-carrier protein E2]-N6-octanoyl-L-lysine. Octanoyl-[acp] + Lipoyl-carrier protein E2 <=> [Lipoyl-carrier protein E2]-N6-octanoyl-L-lysine + Acyl-carrier protein (R12427, EC 2.3.1.181). Catalysed by lipoyltransferase 1: lipt1.
